Selenocompound metabolism in an organism or community that the file does not name
Subsystem of Model Exported from COBRA Toolbox (emilpaulitz/PCM), a genome-scale metabolic model of an organism or community that the file does not name. It holds 15 reactions and 11 genes.

reaction | equation | compartment | EC | gene rule | PMID
Tr_SeO4: Diffusion of selenate (analogously to SO4) | Selenate [cytosol] ⇌ Selenate [chloroplast] | several | - | - | -
R04929: ATP:selenate adenylyltransferase | Adenosine 5-triphosphate + H+, proton + Selenate → Diphosphate, Pyrophosphate + Adenylyl selenate | chloroplast | 2.7.7.4 | At4g14680 or At5g43780 or At3g22890 or At1g19920 | -
R03596: hydrogen selenide:NADP+ oxidoreductase | 3 Nicotinamide adenine dinucleotide phosphate - reduced + 5 H+, proton + Selenite → 3 H2O, water + 3 Nicotinamide adenine dinucleotide phosphate + Hydrogen selenide | chloroplast | 1.8.1.9 | ATBla_1_2G40820 | -
R03600: Hydrogen-sulfide:ferredoxin oxidoreductase | 3 H2O, water + 6 Oxidized ferredoxin + Hydrogen selenide ⇌ 8 H+, proton + 6 Reduced ferredoxin + Selenite | chloroplast | 1.8.7.1 | ATBla_1_5G13440 | -
R03599: L-selenocysteine selenide-lyase (L-alanine-forming) | Nicotinamide adenine dinucleotide - reduced + H+, proton + L-Selenocysteine ⇌ Nicotinamide adenine dinucleotide + L-Alanine + Hydrogen selenide | chloroplast | 4.4.1.16 | ATBla_1_1G17360 | -
R03601: O3-Acetyl-L-serine acetate-lyase (adding hydrogen sulfide) | O-Acetyl-L-serine + Hydrogen selenide → Acetate + H+, proton + L-Selenocysteine | chloroplast | 2.5.1.47 | ATBla_1_2G42960 | -
R04931: S-adenosyl-L-methionine:thiol S-methyltransferase | S-Adenosylmethionine + L-Selenocysteine ⇌ Adenosylhomocysteine + H+, proton + Se-Methyl-L-selenocysteine | chloroplast | 2.1.1.9 | Q4VNK0 | -
R09369: S-adenosyl-L-methionine:methaneselenol Se-methyltransferase | S-Adenosylmethionine + Methaneselenol ⇌ Adenosylhomocysteine + H+, proton + Dimethyl selenide | chloroplast | 2.1.1.- | - | -
R09366: Se-methyl-L-selenocysteine methaneselenol-lyase (deaminating; pyruvate-forming) | H2O, water + Se-Methyl-L-selenocysteine → Ammonia + Pyruvate + Methaneselenol | chloroplast | 4.4.1.1, 4.4.1.13 | At3g57050 | -
SeCTHS_h: plant cystathionine gamma-synthase | O-Phosphohomoserine + L-Selenocysteine → Orthophosphate + L-Selenocystathionine | chloroplast | 2.5.1.48 | At3g01120 | -
R04941: selenocystathionine L-homocysteine-lyase (deaminating) | H2O, water + L-Selenocystathionine → Ammonia + Pyruvate + Selenohomocysteine | chloroplast | 4.4.1.13 | At3g57050 | -
Tr_SeHcys: Transport of Selenohomocysteine | Selenohomocysteine [chloroplast] → Selenohomocysteine [cytosol] | several | - | - | -
Boundary reactions, cytosol, both ways: Selenate.
Boundary reactions, cytosol, leaves the system: Selenohomocysteine.
Boundary reactions, chloroplast, leaves the system: Dimethyl selenide.